Pathway: Microbial metabolism in diverse environments - Limihaloglobus sulfuriphilus
KEGG pathway pbas01120
Organism: Limihaloglobus sulfuriphilus (Prokaryotes > Bacteria > Planctomycetota > Limihaloglobus)
The steps and any description are KEGG's general ones. This genome's genes are matched to them by orthology.
Only part of this genome's gene assignments is listed here.
Class: Pathway map

Pentose phosphate pathway, oxidative phase, glucose-6P => ribulose-5P (module M00006, complete in this genome)
Step 1: beta-D-Glucose 6-phosphate <=> D-Glucono-1,5-lactone 6-phosphate. beta-D-Glucose 6-phosphate + NADP+ <=> D-Glucono-1,5-lactone 6-phosphate + NADPH + H+ (R02736, EC 1.1.1.363, 1.1.1.49). Catalysed by glucose-6-phosphate 1-dehydrogenase: zwf (SMSP2_00634). Alternatively: beta-D-Glucose 6-phosphate + NAD+ <=> D-Glucono-1,5-lactone 6-phosphate + NADH + H+ (R10907, EC 1.1.1.363). Catalysed by glucose-6-phosphate 1-dehydrogenase: zwf.
Step 2: D-Glucono-1,5-lactone 6-phosphate <=> 6-Phospho-D-gluconate. D-Glucono-1,5-lactone 6-phosphate + H2O <=> 6-Phospho-D-gluconate (R02035, EC 3.1.1.31). Catalysed by 6-phosphogluconolactonase: pgl (SMSP2_02368).
Step 3: 6-Phospho-D-gluconate <=> D-Ribulose 5-phosphate. 6-Phospho-D-gluconate + NADP+ <=> D-Ribulose 5-phosphate + CO2 + NADPH + H+ (R01528, EC 1.1.1.44). Catalysed by 6-phosphogluconate dehydrogenase: gndA (SMSP2_02679). Alternatively: 6-Phospho-D-gluconate + NAD+ <=> D-Ribulose 5-phosphate + CO2 + NADH + H+ (R10221, EC 1.1.1.343). Catalysed by 6-phosphogluconate dehydrogenase: gndA.

Phosphate acetyltransferase-acetate kinase pathway, acetyl-CoA => acetate (module M00579, complete in this genome)
Step 1: Acetyl-CoA <=> Acetyl phosphate. Acetyl-CoA + Orthophosphate <=> CoA + Acetyl phosphate (R00230, EC 2.3.1.8). Catalysed by phosphate acetyltransferase: pta_1 (SMSP2_00639).
Step 2: Acetyl phosphate <=> Acetate. ATP + Acetate <=> ADP + Acetyl phosphate (R00315, EC 2.7.2.1). Catalysed by acetate kinase: ackA (SMSP2_00640).

Pentose phosphate pathway (Pentose phosphate cycle) (module M00004, partly present)
Step 1: beta-D-Glucose 6-phosphate <=> D-Glucono-1,5-lactone 6-phosphate. Reaction R02736 (zwf), as in step 1 of module M00006. Alternatively: Reaction R10907 (zwf), as in step 1 of module M00006.
Step 2: D-Glucono-1,5-lactone 6-phosphate <=> 6-Phospho-D-gluconate. Reaction R02035 (pgl), as in step 2 of module M00006.
Step 3: 6-Phospho-D-gluconate <=> D-Ribulose 5-phosphate. Reaction R01528 (gndA), as in step 3 of module M00006. Alternatively: Reaction R10221 (gndA), as in step 3 of module M00006.
Step 4: D-Ribulose 5-phosphate <=> D-Xylulose 5-phosphate (R01529, EC 5.1.3.1). Catalysed by ribulose-phosphate 3-epimerase: rpe (SMSP2_01637).
Step 5: From the product of step 3: D-Ribulose 5-phosphate <=> D-Ribose 5-phosphate. D-Ribose 5-phosphate <=> D-Ribulose 5-phosphate (R01056, EC 5.3.1.6). Catalysed by ribose 5-phosphate isomerase B: ywlF_1 (SMSP2_00808), ywlF_2 (SMSP2_01665), rpiB (SMSP2_02183).
Step 6: D-Ribose 5-phosphate + D-Xylulose 5-phosphate <=> Sedoheptulose 7-phosphate + D-Glyceraldehyde 3-phosphate. Sedoheptulose 7-phosphate + D-Glyceraldehyde 3-phosphate <=> D-Ribose 5-phosphate + D-Xylulose 5-phosphate (R01641, EC 2.2.1.1). Catalysed by transketolase: tktA (SMSP2_02922).
Step 7: Sedoheptulose 7-phosphate + D-Glyceraldehyde 3-phosphate <=> D-Erythrose 4-phosphate + D-Fructose 6-phosphate. Reaction R08575.
Step 8: D-Erythrose 4-phosphate + D-Xylulose 5-phosphate <=> D-Fructose 6-phosphate + D-Glyceraldehyde 3-phosphate. D-Fructose 6-phosphate + D-Glyceraldehyde 3-phosphate <=> D-Erythrose 4-phosphate + D-Xylulose 5-phosphate (R01067, EC 2.2.1.1). Catalysed by transketolase: tktA.
Step 9: D-Fructose 6-phosphate <=> alpha-D-Glucose 6-phosphate. alpha-D-Glucose 6-phosphate <=> D-Fructose 6-phosphate (R13199, EC 5.3.1.9). Catalysed by glucose-6-phosphate isomerase: pgi_1 (SMSP2_01907), pgi_2 (SMSP2_02299).
Step 10: alpha-D-Glucose 6-phosphate <=> beta-D-Glucose 6-phosphate (R02739, EC 5.3.1.9). Catalysed by glucose-6-phosphate isomerase: pgi_1, pgi_2.

Reductive pentose phosphate cycle (Calvin cycle) (module M00165, partly present)
Step 1: CO2 + D-Ribulose 1,5-bisphosphate <=> 3-Phospho-D-glycerate. Reaction R00024.
Step 2: 3-Phospho-D-glycerate <=> 3-Phospho-D-glyceroyl phosphate. Reaction R01512.
Step 3: 3-Phospho-D-glyceroyl phosphate <=> D-Glyceraldehyde 3-phosphate. D-Glyceraldehyde 3-phosphate + Orthophosphate + NAD+ <=> 3-Phospho-D-glyceroyl phosphate + NADH + H+ (R01061, EC 1.2.1.12). Catalysed by glyceraldehyde 3-phosphate dehydrogenase (phosphorylating): gap (SMSP2_02906).
Step 4: D-Glyceraldehyde 3-phosphate <=> Glycerone phosphate (R01015, EC 5.3.1.1). Catalysed by triosephosphate isomerase (TIM): tpiA (SMSP2_00497).
Step 5: D-Glyceraldehyde 3-phosphate + Glycerone phosphate <=> D-Fructose 1,6-bisphosphate. D-Fructose 1,6-bisphosphate <=> Glycerone phosphate + D-Glyceraldehyde 3-phosphate (R01068, EC 4.1.2.13). Catalysed by fructose-bisphosphate aldolase, class II: fda (SMSP2_00629); fructose-bisphosphate aldolase, class I: fbaB (SMSP2_01727).
Step 6: D-Fructose 1,6-bisphosphate <=> D-Fructose 6-phosphate. Reaction R00762.
Step 7: D-Fructose 6-phosphate + D-Glyceraldehyde 3-phosphate <=> D-Erythrose 4-phosphate + D-Xylulose 5-phosphate. Reaction R01067 (tktA), as in step 8 of module M00004.
Step 8: D-Erythrose 4-phosphate + Glycerone phosphate <=> Sedoheptulose 1,7-bisphosphate. Sedoheptulose 1,7-bisphosphate <=> Glycerone phosphate + D-Erythrose 4-phosphate (R01829, EC 4.1.2.13). Catalysed by fructose-bisphosphate aldolase, class II: fda; fructose-bisphosphate aldolase, class I: fbaB.
Step 9: From the product of step 7: D-Erythrose 4-phosphate + D-Fructose 6-phosphate <=> Sedoheptulose 7-phosphate + D-Glyceraldehyde 3-phosphate. Reaction R08575.
Step 10: From the product of step 8: Sedoheptulose 1,7-bisphosphate <=> Sedoheptulose 7-phosphate. Reaction R01845.
Step 11: Sedoheptulose 7-phosphate + D-Glyceraldehyde 3-phosphate <=> D-Ribose 5-phosphate + D-Xylulose 5-phosphate. Reaction R01641 (tktA), as in step 6 of module M00004.
Step 12: D-Ribose 5-phosphate <=> D-Ribulose 5-phosphate. Reaction R01056 (ywlF_1, ywlF_2, rpiB), as in step 5 of module M00004.
Step 13: From the product of step 11: D-Xylulose 5-phosphate <=> D-Ribulose 5-phosphate. Reaction R01529 (rpe), as in step 4 of module M00004.
Step 14: D-Ribulose 5-phosphate <=> D-Ribulose 1,5-bisphosphate. Reaction R01523.

Galacturonate degradation, bacteria, galacturonate => pyruvate + glyceraldehyde-3P (module M00631, partly present)
Step 1: D-Galacturonate <=> D-Tagaturonate (R01983, EC 5.3.1.12). Catalysed by glucuronate isomerase: uxaC (SMSP2_02678).
Step 2: D-Tagaturonate <=> D-Altronate. Reaction R02555.
Step 3: D-Altronate <=> 2-Dehydro-3-deoxy-D-gluconate. Reaction R01540.
Step 4: 2-Dehydro-3-deoxy-D-gluconate <=> 2-Dehydro-3-deoxy-6-phospho-D-gluconate. ATP + 2-Dehydro-3-deoxy-D-gluconate <=> ADP + 2-Dehydro-3-deoxy-6-phospho-D-gluconate (R01541, EC 2.7.1.45). Catalysed by 2-dehydro-3-deoxygluconokinase: kdgK_1 (SMSP2_00121), iolC (SMSP2_01322), kdgK_2 (SMSP2_01765).
Step 5: 2-Dehydro-3-deoxy-6-phospho-D-gluconate <=> Pyruvate + D-Glyceraldehyde 3-phosphate. 2-Dehydro-3-deoxy-6-phospho-D-gluconate <=> D-Glyceraldehyde 3-phosphate + Pyruvate (R05605, EC 4.1.2.14). Catalysed by 2-dehydro-3-deoxyphosphogluconate aldolase / (4S)-4-hydroxy-2-oxoglutarate aldolase: eda_1 (SMSP2_00120), eda_2 (SMSP2_01323).

Further reactions
Acetyl-CoA <=> Malonyl-CoA. ATP + Acetyl-CoA + HCO3- <=> ADP + Orthophosphate + Malonyl-CoA (R00742, EC 6.4.1.2). Catalysed by acetyl-CoA carboxylase, biotin carboxylase subunit: accC (SMSP2_02363); acetyl-CoA carboxylase carboxyl transferase subunit alpha: accA (SMSP2_02802); acetyl-CoA carboxylase carboxyl transferase subunit beta: accD (SMSP2_02036); acetyl-CoA carboxylase biotin carboxyl carrier protein: accB (SMSP2_02364).
Fumarate <=> (S)-Malate. (S)-Malate <=> Fumarate + H2O (R01082, EC 4.2.1.2). Catalysed by fumarate hydratase subunit alpha: ttdA (SMSP2_00807); fumarate hydratase subunit beta: fumA (SMSP2_00451).
Acetyl-CoA <=> Pyruvate. 2 Reduced ferredoxin + Acetyl-CoA + CO2 + 2 H+ <=> 2 Oxidized ferredoxin + Pyruvate + CoA (R01196, EC 1.2.7.1). Catalysed by pyruvate-ferredoxin/flavodoxin oxidoreductase: nifJ (SMSP2_02702).
Acetyl-CoA <=> Pyruvate. Pyruvate + CoA + Oxidized flavodoxin <=> Acetyl-CoA + CO2 + Reduced flavodoxin (R10866, EC 1.2.8.1). Catalysed by pyruvate-ferredoxin/flavodoxin oxidoreductase: nifJ.
Pyruvate <=> Phosphoenolpyruvate. ATP + Pyruvate + Orthophosphate <=> AMP + Phosphoenolpyruvate + Diphosphate (R00206, EC 2.7.9.1). Catalysed by pyruvate, orthophosphate dikinase: ppdK (SMSP2_00749).
Pyruvate <=> Oxaloacetate. ATP + Pyruvate + HCO3- <=> ADP + Orthophosphate + Oxaloacetate (R00344, EC 6.4.1.1). Catalysed by pyruvate carboxylase subunit B: cfiA (SMSP2_02859).
2-Oxoglutarate <=> Isocitrate. Isocitrate + NADP+ <=> 2-Oxoglutarate + CO2 + NADPH + H+ (R00267, EC 1.1.1.42). Catalysed by isocitrate dehydrogenase: icd (SMSP2_02581).
Isocitrate <=> cis-Aconitate. Isocitrate <=> cis-Aconitate + H2O (R01900, EC 4.2.1.3). Catalysed by aconitate hydratase: dmdA_1 (SMSP2_00062).
cis-Aconitate <=> Citrate. Citrate <=> cis-Aconitate + H2O (R01325, EC 4.2.1.3). Catalysed by aconitate hydratase: dmdA_1.
Oxaloacetate + Acetyl-CoA <=> Citrate. Citrate + CoA <=> Acetyl-CoA + H2O + Oxaloacetate (R00351, EC 2.3.3.1, 2.3.3.5). Catalysed by citrate synthase: gltA (SMSP2_02113).
Isocitrate <=> Oxalosuccinate. Isocitrate + NADP+ <=> Oxalosuccinate + NADPH + H+ (R01899, EC 1.1.1.42). Catalysed by isocitrate dehydrogenase: icd.
Oxalosuccinate <=> 2-Oxoglutarate. Oxalosuccinate <=> 2-Oxoglutarate + CO2 (R00268, EC 1.1.1.42). Catalysed by isocitrate dehydrogenase: icd.
2-Oxoglutarate <=> L-Glutamate. L-Glutamate + NADP+ + H2O <=> 2-Oxoglutarate + Ammonia + NADPH + H+ (R00248, EC 1.4.1.13, 1.4.1.3, 1.4.1.4). Catalysed by glutamate dehydrogenase (NAD(P)+): gdhA_2 (SMSP2_02760); glutamate dehydrogenase (NADP+): gdhA_1 (SMSP2_01487); glutamate synthase (NADPH) large chain: gltB_1 (SMSP2_02648); glutamate synthase (NADPH) small chain: gltD_2 (SMSP2_01695), gltB_2 (SMSP2_02649).
5-Aminopentanoate <=> 5-Oxopentanoate. 5-Aminopentanoate + 2-Oxoglutarate <=> 5-Oxopentanoate + L-Glutamate (R02274, EC 2.6.1.48). Catalysed by 4-aminobutyrate aminotransferase / (S)-3-amino-2-methylpropionate transaminase / 5-aminovalerate transaminase: gabT (SMSP2_02762).
Glycine <=> L-Serine. 5,10-Methylenetetrahydrofolate + Glycine + H2O <=> Tetrahydrofolate + L-Serine (R00945, EC 2.1.2.1). Catalysed by glycine hydroxymethyltransferase: glyA (SMSP2_00942).
2-Phospho-D-glycerate <=> Phosphoenolpyruvate. 2-Phospho-D-glycerate <=> Phosphoenolpyruvate + H2O (R00658, EC 4.2.1.11). Catalysed by enolase 1/2/3: eno (SMSP2_02611).
Phenylacetic acid <=> Phenylacetyl-CoA. ATP + Phenylacetic acid + CoA <=> AMP + Diphosphate + Phenylacetyl-CoA (R02539, EC 6.2.1.30). Catalysed by phenylacetate-CoA ligase: SMSP2_02960.
Formate + Tetrahydrofolate <=> 10-Formyltetrahydrofolate. Tetrahydrofolate + Formate + ATP <=> ADP + Orthophosphate + 10-Formyltetrahydrofolate (R00943, EC 6.3.4.3). Catalysed by methylenetetrahydrofolate dehydrogenase (NADP+) / methenyltetrahydrofolate cyclohydrolase / formyltetrahydrofolate synthetase: fhs (SMSP2_00980).
10-Formyltetrahydrofolate <=> 5,10-Methenyltetrahydrofolate. 5,10-Methenyltetrahydrofolate + H2O <=> 10-Formyltetrahydrofolate + H+ (R01655, EC 3.5.4.9). Catalysed by methylenetetrahydrofolate dehydrogenase (NADP+) / methenyltetrahydrofolate cyclohydrolase / formyltetrahydrofolate synthetase: fhs; methylenetetrahydrofolate dehydrogenase (NADP+) / methenyltetrahydrofolate cyclohydrolase: folD (SMSP2_00993).
5,10-Methenyltetrahydrofolate <=> 5,10-Methylenetetrahydrofolate. 5,10-Methylenetetrahydrofolate + NADP+ <=> 5,10-Methenyltetrahydrofolate + NADPH (R01220, EC 1.5.1.5). Catalysed by methylenetetrahydrofolate dehydrogenase (NADP+) / methenyltetrahydrofolate cyclohydrolase / formyltetrahydrofolate synthetase: fhs; methylenetetrahydrofolate dehydrogenase (NADP+) / methenyltetrahydrofolate cyclohydrolase: folD.
5,10-Methylenetetrahydrofolate <=> 5-Methyltetrahydrofolate. 5-Methyltetrahydrofolate + NAD+ <=> 5,10-Methylenetetrahydrofolate + NADH + H+ (R07168, EC 1.5.1.54). Catalysed by methylenetetrahydrofolate reductase (NADH): yitJ_2 (SMSP2_00342); methionine synthase / methylenetetrahydrofolate reductase (NADH): yitJ_3 (SMSP2_02903).
L-Aspartate <=> 4-Phospho-L-aspartate. ATP + L-Aspartate <=> ADP + 4-Phospho-L-aspartate (R00480, EC 2.7.2.4). Catalysed by aspartate kinase: lysC (SMSP2_01671).
4-Phospho-L-aspartate <=> L-Aspartate 4-semialdehyde. L-Aspartate 4-semialdehyde + Orthophosphate + NADP+ <=> 4-Phospho-L-aspartate + NADPH + H+ (R02291, EC 1.2.1.11). Catalysed by aspartate-semialdehyde dehydrogenase: asd (SMSP2_02599).
L-Xylulose 5-phosphate <=> L-Ribulose 5-phosphate. L-Ribulose 5-phosphate <=> L-Xylulose 5-phosphate (R03244, EC 5.1.3.22). Catalysed by L-ribulose-5-phosphate 3-epimerase: SMSP2_00355.
L-Ribulose 5-phosphate <=> D-Xylulose 5-phosphate (R05850, EC 5.1.3.4). Catalysed by L-ribulose-5-phosphate 4-epimerase: ulaF (SMSP2_01836).
D-Fructose 6-phosphate <=> D-Fructose 1,6-bisphosphate. ATP + D-Fructose 6-phosphate <=> ADP + D-Fructose 1,6-bisphosphate (R00756, EC 2.7.1.11). Catalysed by 6-phosphofructokinase 1: pfp_1 (SMSP2_00302); ATP-dependent phosphofructokinase / diphosphate-dependent phosphofructokinase: pfp_2 (SMSP2_00337), pfp_3 (SMSP2_01429).
Nitrite <=> Ammonia. Ammonia + 2 H2O + 6 Ferricytochrome c <=> Nitrite + 6 Ferrocytochrome c + 6 H+ (R05712, EC 1.7.2.2). Catalysed by nitrite reductase (cytochrome c-552): nrfA (SMSP2_00587); cytochrome c nitrite reductase small subunit: nrfH (SMSP2_00588).
D-Galacturonate <=> L-Galactonate. L-Galactonate + NADP+ <=> D-Galacturonate + NADPH + H+ (R07676, EC 1.1.1.-). Catalysed by D-galacturonate reductase: ydgJ_2 (SMSP2_02761).
Pyruvate <=> Acetyl-CoA. Pyruvate + CoA + NAD+ <=> Acetyl-CoA + CO2 + NADH + H+ (R00209, EC 1.2.1.104). Catalysed by pyruvate dehydrogenase E1 component subunit alpha: acoA_1 (SMSP2_00113); pyruvate dehydrogenase E1 component subunit beta: bfmBAB (SMSP2_00114); dihydrolipoyl dehydrogenase: lpd (SMSP2_01524), SMSP2_02974; pyruvate dehydrogenase E2 component (dihydrolipoyllysine-residue acetyltransferase): pdhC (SMSP2_00115), odhB (SMSP2_02971).
Pyruvate + Succinate semialdehyde <=> 2,4-Dihydroxyhept-2-enedioate. Succinate semialdehyde + Pyruvate <=> 2,4-Dihydroxyhept-2-enedioate (R01647, EC 4.1.2.52). Catalysed by 4-hydroxy-2-oxoheptanedioate aldolase: hpcH (SMSP2_00429).
Oxaloacetate <=> Phosphoenolpyruvate. GTP + Oxaloacetate <=> GDP + Phosphoenolpyruvate + CO2 (R00431, EC 4.1.1.32). Catalysed by phosphoenolpyruvate carboxykinase (GTP): pckG (SMSP2_00814).
Oxaloacetate <=> Phosphoenolpyruvate. ITP + Oxaloacetate <=> IDP + Phosphoenolpyruvate + CO2 (R00726, EC 4.1.1.32). Catalysed by phosphoenolpyruvate carboxykinase (GTP): pckG.
L-Glutamate <=> L-Glutamine. 2 L-Glutamate + NADP+ <=> L-Glutamine + 2-Oxoglutarate + NADPH + H+ (R00114, EC 1.4.1.13). Catalysed by glutamate synthase (NADPH) large chain: gltB_1; glutamate synthase (NADPH) small chain: gltD_2, gltB_2.
L-Glutamate <=> 2-Oxoglutarate. L-Glutamate + NAD+ + H2O <=> 2-Oxoglutarate + Ammonia + NADH + H+ (R00243, EC 1.4.1.3). Catalysed by glutamate dehydrogenase (NAD(P)+): gdhA_2.
2-Oxoglutarate <=> Succinyl-CoA. 2-Oxoglutarate + CoA + NAD+ <=> Succinyl-CoA + CO2 + NADH + H+ (R08549, EC 1.2.1.105). Catalysed by dihydrolipoyl dehydrogenase: lpd, SMSP2_02974.
4-Aminobutanoate <=> Succinate semialdehyde. 4-Aminobutanoate + 2-Oxoglutarate <=> Succinate semialdehyde + L-Glutamate (R01648, EC 2.6.1.19). Catalysed by 4-aminobutyrate aminotransferase / (S)-3-amino-2-methylpropionate transaminase / 5-aminovalerate transaminase: gabT.
L-Glutamate <=> L-Glutamyl-tRNA(Glu). tRNA(Glu) + L-Glutamate + ATP <=> L-Glutamyl-tRNA(Glu) + Diphosphate + AMP (R05578, EC 6.1.1.17). Catalysed by glutamyl-tRNA synthetase: gltX2 (SMSP2_02770).
3-Phospho-D-glycerate <=> 3-Phosphonooxypyruvate. 3-Phospho-D-glycerate + NAD+ <=> 3-Phosphonooxypyruvate + NADH + H+ (R01513, EC 1.1.1.95). Catalysed by D-3-phosphoglycerate dehydrogenase / 2-oxoglutarate reductase: serA_1 (SMSP2_00427), serA_2 (SMSP2_02524).
D-Fructose 6-phosphate <=> D-Fructose 1,6-bisphosphate. Diphosphate + D-Fructose 6-phosphate <=> Orthophosphate + D-Fructose 1,6-bisphosphate (R00764, EC 2.7.1.90). Catalysed by ATP-dependent phosphofructokinase / diphosphate-dependent phosphofructokinase: pfp_2, pfp_3.
D-Ribose 5-phosphate <=> 5-Phospho-alpha-D-ribose 1-diphosphate. ATP + D-Ribose 5-phosphate <=> AMP + 5-Phospho-alpha-D-ribose 1-diphosphate (R01049, EC 2.7.6.1). Catalysed by ribose-phosphate pyrophosphokinase: prs (SMSP2_00434).
Glutaconyl-1-CoA <=> Crotonoyl-CoA. Glutaconyl-1-CoA <=> Crotonoyl-CoA + CO2 (R03028, EC 1.3.8.6, 7.2.4.5). Catalysed by carboxybiotin decarboxylase: gcdB (SMSP2_02860).
D-Lysine <=> 6-Amino-2-oxohexanoate. D-Lysine + 2-Oxo acid <=> 6-Amino-2-oxohexanoate + D-Amino acid (R02851, EC 2.6.1.21). Catalysed by D-alanine transaminase: dat (SMSP2_02324).
L-Serine <=> O-Acetyl-L-serine. L-Serine + Acetyl-CoA <=> O-Acetyl-L-serine + CoA (R00586, EC 2.3.1.30). Catalysed by serine O-acetyltransferase: cysE (SMSP2_02729).
Hydrogen sulfide + O-Acetyl-L-serine <=> Acetate + L-Cysteine. O-Acetyl-L-serine + Hydrogen sulfide <=> L-Cysteine + Acetate (R00897, EC 2.5.1.47). Catalysed by cysteine synthase: cysK1 (SMSP2_02728).
L-Serine <=> 5,10-Methylenetetrahydromethanopterin. L-Serine + 5,6,7,8-Tetrahydromethanopterin <=> 5,10-Methylenetetrahydromethanopterin + Glycine + H2O (R09099, EC 2.1.2.1). Catalysed by glycine hydroxymethyltransferase: glyA.
2-Phospho-D-glycerate <=> 3-Phospho-D-glycerate (R01518, EC 5.4.2.12). Catalysed by 2,3-bisphosphoglycerate-independent phosphoglycerate mutase: gpmI (SMSP2_01256); 2,3-bisphosphoglycerate-independent phosphoglycerate mutase: SMSP2_01670.
alpha-D-Glucose 6-phosphate <=> beta-D-Fructose 6-phosphate (R02740, EC 5.3.1.9). Catalysed by glucose-6-phosphate isomerase: pgi_1, pgi_2.
L-Aspartate 4-semialdehyde <=> (2S,4S)-4-Hydroxy-2,3,4,5-tetrahydrodipicolinate. L-Aspartate 4-semialdehyde + Pyruvate <=> (2S,4S)-4-Hydroxy-2,3,4,5-tetrahydrodipicolinate + H2O (R10147, EC 4.3.3.7). Catalysed by 4-hydroxy-tetrahydrodipicolinate synthase: dapA_1 (SMSP2_00187), dapA_2 (SMSP2_00834), dapA_3 (SMSP2_00845), dapA_4 (SMSP2_01511), dapA_5 (SMSP2_01840).
Ammonia <=> L-Glutamine. ATP + L-Glutamate + Ammonia <=> ADP + Orthophosphate + L-Glutamine (R00253, EC 6.3.1.2). Catalysed by glutamine synthetase: glnA (SMSP2_02747).
3'-Phosphoadenylyl sulfate <=> Adenylyl sulfate. 3'-Phosphoadenylyl sulfate + H2O <=> Adenylyl sulfate + Orthophosphate (R00508, EC 3.1.3.7). Catalysed by bifunctional oligoribonuclease and PAP phosphatase NrnA: nrnA (SMSP2_00549).
UDP-glucose <=> UDP-glucuronate. UDP-glucose + H2O + 2 NAD+ <=> UDP-glucuronate + 2 NADH + 2 H+ (R00286, EC 1.1.1.22). Catalysed by UDPglucose 6-dehydrogenase: tuaD (SMSP2_01691).
(R)-Lactate <=> Pyruvate. (R)-Lactate + NAD+ <=> Pyruvate + NADH + H+ (R00704, EC 1.1.1.28). Catalysed by D-lactate dehydrogenase: ldhA (SMSP2_00955).
Ethanol <=> Acetaldehyde. Ethanol + NADP+ <=> Acetaldehyde + NADPH + H+ (R00746, EC 1.1.1.2). Catalysed by alcohol dehydrogenase (NADP+): dkgA (SMSP2_00412).
D-Fructose 1-phosphate <=> Glycerone phosphate. D-Fructose 1-phosphate <=> Glycerone phosphate + D-Glyceraldehyde (R02568, EC 4.1.2.13). Catalysed by fructose-bisphosphate aldolase, class II: fda; fructose-bisphosphate aldolase, class I: fbaB.
D-Glucose 1-phosphate <=> alpha-D-Glucose. D-Glucose 1-phosphate + H2O <=> alpha-D-Glucose + Orthophosphate (R00947, EC 3.1.3.10). Catalysed by glucose-1-phosphatase: yihX_1 (SMSP2_01258), yihX_2 (SMSP2_01260).
alpha-D-Glucose <=> beta-D-Glucose (R01602, EC 5.1.3.3). Catalysed by aldose 1-epimerase: mro (SMSP2_01004).
beta-D-Glucose <=> beta-D-Glucose 6-phosphate. ATP + beta-D-Glucose <=> ADP + beta-D-Glucose 6-phosphate (R01600, EC 2.7.1.2). Catalysed by glucokinase: glk (SMSP2_02807); glucokinase: glcK (SMSP2_00336).
alpha-D-Glucose <=> alpha-D-Glucose 6-phosphate. ATP + alpha-D-Glucose <=> ADP + alpha-D-Glucose 6-phosphate (R01786, EC 2.7.1.2). Catalysed by glucokinase: glk; glucokinase: glcK.
Benzoyl phosphate <=> Benzoate. Benzoyl phosphate + H2O <=> Benzoate + Orthophosphate (R01421, EC 3.6.1.7). Catalysed by acylphosphatase: acyP (SMSP2_00370).
D-Glucuronate <=> D-Fructuronate (R01482, EC 5.3.1.12). Catalysed by glucuronate isomerase: uxaC.
O-Phospho-L-homoserine <=> L-Threonine. O-Phospho-L-homoserine + H2O <=> L-Threonine + Orthophosphate (R01466, EC 4.2.3.1). Catalysed by threonine synthase: thrC (SMSP2_01734).
L-Homoserine <=> L-Aspartate 4-semialdehyde. L-Homoserine + NAD+ <=> L-Aspartate 4-semialdehyde + NADH + H+ (R01773, EC 1.1.1.3). Catalysed by homoserine dehydrogenase: hom (SMSP2_01669).
L-Homoserine <=> L-Aspartate 4-semialdehyde. L-Homoserine + NADP+ <=> L-Aspartate 4-semialdehyde + NADPH + H+ (R01775, EC 1.1.1.3). Catalysed by homoserine dehydrogenase: hom.
L-Homoserine <=> O-Succinyl-L-homoserine. Succinyl-CoA + L-Homoserine <=> CoA + O-Succinyl-L-homoserine (R01777, EC 2.3.1.46). Catalysed by homoserine O-acetyltransferase/O-succinyltransferase: metX (SMSP2_01647).
4-(4-Deoxy-alpha-D-gluc-4-enuronosyl)-D-galacturonate <=> 5-Dehydro-4-deoxy-D-glucuronate. 4-(4-Deoxy-alpha-D-gluc-4-enuronosyl)-D-galacturonate <=> 2 5-Dehydro-4-deoxy-D-glucuronate (R04382, EC 4.2.2.6). Catalysed by oligogalacturonide lyase: ogl (SMSP2_01318).
L-Rhamnose <=> L-Rhamnulose (R02437, EC 5.3.1.14). Catalysed by L-rhamnose isomerase: rhaA (SMSP2_00406).
L-Rhamnulose <=> L-Rhamnulose 1-phosphate. ATP + L-Rhamnulose <=> ADP + L-Rhamnulose 1-phosphate (R03014, EC 2.7.1.5). Catalysed by rhamnulokinase: rhaB (SMSP2_00410).
6-Hydroxyhexanoic acid <=> Adipate semialdehyde. 6-Hydroxyhexanoic acid + NADP+ <=> Adipate semialdehyde + NADPH + H+ (R05231, EC 1.1.1.2). Catalysed by alcohol dehydrogenase (NADP+): dkgA.
LL-2,6-Diaminoheptanedioate <=> meso-2,6-Diaminoheptanedioate (R02735, EC 5.1.1.7). Catalysed by diaminopimelate epimerase: dapF (SMSP2_01466).
meso-2,6-Diaminoheptanedioate <=> L-Lysine. meso-2,6-Diaminoheptanedioate <=> L-Lysine + CO2 (R00451, EC 4.1.1.20). Catalysed by diaminopimelate decarboxylase: lysA (SMSP2_00796).
L-Fucose <=> L-Fuculose (R03163, EC 5.3.1.25, 5.3.1.3). Catalysed by L-fucose/D-arabinose isomerase: fucI (SMSP2_02093).
D-Allose 6-phosphate <=> D-Allulose 6-phosphate (R09030, EC 5.3.1.6). Catalysed by ribose 5-phosphate isomerase B: ywlF_1, ywlF_2, rpiB.
2,3,4,5-Tetrahydrodipicolinate <=> (2S,4S)-4-Hydroxy-2,3,4,5-tetrahydrodipicolinate. 2,3,4,5-Tetrahydrodipicolinate + NAD+ + H2O <=> (2S,4S)-4-Hydroxy-2,3,4,5-tetrahydrodipicolinate + NADH + H+ (R04198, EC 1.17.1.8). Catalysed by 4-hydroxy-tetrahydrodipicolinate reductase: dapB (SMSP2_00730).
2,3,4,5-Tetrahydrodipicolinate <=> (2S,4S)-4-Hydroxy-2,3,4,5-tetrahydrodipicolinate. 2,3,4,5-Tetrahydrodipicolinate + NADP+ + H2O <=> (2S,4S)-4-Hydroxy-2,3,4,5-tetrahydrodipicolinate + NADPH + H+ (R04199, EC 1.17.1.8). Catalysed by 4-hydroxy-tetrahydrodipicolinate reductase: dapB.
N-Succinyl-LL-2,6-diaminoheptanedioate <=> N-Succinyl-2-L-amino-6-oxoheptanedioate. N-Succinyl-LL-2,6-diaminoheptanedioate + 2-Oxoglutarate <=> N-Succinyl-2-L-amino-6-oxoheptanedioate + L-Glutamate (R04475, EC 2.6.1.17). Catalysed by acetylornithine/N-succinyldiaminopimelate aminotransferase: argD (SMSP2_00686).

Other genes on the map
fucU (SMSP2_02821): L-fucose mutarotase [K02431; EC 5.1.3.29]

Modules complete in this genome
Pentose phosphate pathway, oxidative phase, glucose-6P => ribulose-5P (M00006)
Phosphate acetyltransferase-acetate kinase pathway, acetyl-CoA => acetate (M00579)
